1950623.0 (lanl/friendlyNets): Glutathione metabolism
Organism: Bacteroidales bacterium UBA5342
3 reactions and 5 genes.
The model file names no subsystems; reactions are grouped by the subsystem or pathway that their identifiers have in BiGG, VMH, KEGG or MetaCyc, so a group may be only a fragment of its pathway.

reaction | equation | compartment | EC | gene rule | PMID
rxn00205_c0: Glutathione:hydrogen-peroxide oxidoreductase | 2 GSH + H2O2 => Oxidized glutathione + 2 H2O | cytosol | 1.11.1.9 | MDA3823054.1 | -
rxn00350_c0: glutathione gamma-glutamylaminopeptidase | H2O + GSH <=> L-Glutamate + Cys-Gly | cytosol | 2.3.2.2, 3.4.19.13 | MDA3821278.1 | -
rxn00650_c0: L-cysteinylglycine dipeptidase | H2O + Cys-Gly <=> Glycine + L-Cysteine | cytosol | 3.4.11.1, 3.4.11.2, 3.4.11.23 | MDA3822632.1 or MDA3822198.1 or MDA3822198.1 or MDA3822746.1 | -

Genes: MDA3822632.1, MDA3822198.1, MDA3822746.1, MDA3823054.1, MDA3821278.1